modelDecompSCT_new2 (opencobra/COBRA.papers): Tryptophan metabolism
Organism: Homo sapiens
42 reactions and 41 genes.

- 2 Acetyl Coenzyme A → CoA + Acetoacetyl Coenzyme A. Acetyl Coenzyme A C-Acetyltransferase, Mitochondrial, encoded by (HADHA and HADHB) or ACAT1.
- H+ + NADH + Acetoacetyl Coenzyme A ⇌ NAD+ + (S)-3-Hydroxybutanoyl Coenzyme A. 3-Hydroxyacyl Coenzyme A Dehydrogenase (Acetoacetyl Coenzyme A), Mitochondrial (EC 1.1.1.35), encoded by (HSD17B10) or (HADH) or (HADHA and HADHB).
- (S)-3-Hydroxybutanoyl Coenzyme A ⇌ H2O + Crotonoyl Coenzyme A. 3-Hydroxyacyl Coenzyme A Dehydratase (3-Hydroxybutanoyl Coenzyme A), Mitochondrial (EC 4.2.1.150, 4.2.1.17, 4.2.1.55), encoded by AUH or (HADHA and HADHB) or ECHS1.
- H+ + Glutaryl Coenzyme A + Ubiquinone-10 ⇌ CO2 + Crotonoyl Coenzyme A + Ubiquinol-10. Glutaryl Coenzyme A: (Acceptor) 2, 3-Oxidoreductase (Decarboxylating), encoded by GCDH.
- 2 Acetyl Coenzyme A ⇌ CoA + Acetoacetyl Coenzyme A. Acetyl Coenzyme A C-Acetyltransferase (EC 2.3.1.9), encoded by KRT17.
- H+ + Glutaryl Coenzyme A + FAD → CO2 + Crotonoyl Coenzyme A + FADH2. Glutaryl Coenzyme A Dehydrogenase, Mitochondrial (EC 1.3.8.6, 1.3.99.7), encoded by GCDH or GCDH.
- H+ + L-Tryptophan → CO2 + Tryptamine. L-Tryptophan Decarboxy-Lyase (EC 4.1.1.28), encoded by DDC.
- H2O + Oxygen + Tryptamine → Hydrogen Peroxide + Ammonium + Indol-3-Ylacetaldehyde. Tryptamine:Oxygen Oxidoreductase (Deaminating) (Flavin-Containing) (EC 1.4.3.21, 1.4.3.22, 1.4.3.4), encoded by MAOB or AOC1 or MAOA or AOC2 or AOC2.
- H2O + NAD+ + Indol-3-Ylacetaldehyde → 2 H+ + NADH + Indole-3-Acetate. Aldehyde Dehydrogenase (Indole-3-Acetaldehyde, NAD) (EC 1.2.1.3), encoded by ALDH1A1 or ALDH1A2 or ALDH7A1 or ALDH1A2 or ALDH9A1 or ALDH3A2 or ALDH1A2.
- Oxygen + 5,6,7,8-Tetrahydrobiopterin + L-Tryptophan → 5-Hydroxy-L-Tryptophan + 4A-Hydroxytetrahydrobiopterin. L-Tryptophan, Tetrahydrobiopterin:Oxygen Oxidoreductase (5-Hydroxylating), encoded by TPH1 or TPH2.
- H+ + 5-Hydroxy-L-Tryptophan → CO2 + Serotonin. 5-Hydroxy-L-Tryptophan Decarboxy-Lyase (EC 4.1.1.28), encoded by DDC.
- H2O + Oxygen + Serotonin → Hydrogen Peroxide + Ammonium + (5-Hydroxyindol-3-Yl)Acetaldehyde. 5-Hydroxytryptamine:Oxygen Oxidoreductase (Deaminating) (Flavin-Containing) (EC 1.4.3.21, 1.4.3.22, 1.4.3.4), encoded by MAOA or MAOB.
- H2O + Oxygen + (5-Hydroxyindol-3-Yl)Acetaldehyde → Hydrogen Peroxide + H+ + 5-Hydroxyindoleacetate. 5-Hydroxyindoleacetaldehyde:Oxygen Oxidoreductase (EC 1.2.3.1), encoded by AOX1.
- H2O + NAD+ + (5-Hydroxyindol-3-Yl)Acetaldehyde ⇌ 2 H+ + NADH + 5-Hydroxyindoleacetate. 5-Hydroxyindoleacetaldehyde:NAD+ Oxidoreductase, encoded by ALDH3A2 or ALDH2 or ALDH1B1 or ALDH9A1 or ALDH7A1.
- H2O + NAD+ + (5-Hydroxyindol-3-Yl)Acetaldehyde → 2 H+ + NADH + 5-Hydroxyindoleacetate. 5-Hydroxyindoleacetaldehyde:NAD+ Oxidoreductase, Mitochondrial (EC 1.2.1.3), encoded by ALDH4A1 or ALDH1B1 or ALDH4A1 or ALDH2.
- NADP+ + 5-Hydroxytryptophol ⇌ H+ + NADPH + (5-Hydroxyindol-3-Yl)Acetaldehyde. Alcohol Dehydrogenase, no gene assigned.
- Acetyl Coenzyme A + Serotonin → H+ + CoA + N-Acetylserotonin. Acetyl Coenzyme A:Aralkylamine N-Acetyltransferase (EC 2.3.1.87), encoded by AANAT.
- S-Adenosyl-L-Methionine + N-Acetylserotonin → H+ + S-Adenosyl-L-Homocysteine + Melatonin. S-Adenosyl-L-Homocysteine:N-Acetylserotonin O-Methyltransferase (EC 2.1.1.4), encoded by ASMT.
- Oxygen + Melatonin → Formyl-N-Acetyl-5-Methoxykynurenamine. Melatonin:Oxygen 2, 3-Dioxygenase (Indole-Decyclizing) (EC 1.13.11.52), encoded by IDO1.
- Oxygen + H+ + NADPH + Melatonin → H2O + NADP+ + 6-Hydroxymelatonin. Melatonin:NADP Oxidoreductase, encoded by CYP2C19 or CYP1A1 or CYP1B1 or CYP1A2.
- H2O + Melatonin ⇌ 2 H+ + 6-Hydroxymelatonin. RE2426, no gene assigned.
- 4 H+ + 3 Melatonin + 4 Superoxide → 2 H2O + 3 Formyl-N-Acetyl-5-Methoxykynurenamine. RE2439, no gene assigned.
- H2O + Melatonin ⇌ H+ + Melatonin Radical. RE2601C, no gene assigned.
- Melatonin Radical → H+ + Cyclic 3-Hydroxymelatonin. RE2746C, no gene assigned.
- Oxygen + L-Tryptophan → N-Formyl-L-Kynurenine. L-Tryptophan:Oxygen 2, 3-Oxidoreductase (Decyclizing) (EC 1.13.11.11, 1.13.11.52), encoded by TDO2 or IDO2 or IDO1.
- H2O + N-Formyl-L-Kynurenine → H+ + Formate + L-Kynurenine. N-Formyl-L-Kynurenine Amidohydrolase (EC 3.5.1.9), encoded by AFMID.
- H2O + L-Kynurenine → H+ + L-Alanine + Anthranilate. Kynureninase (EC 3.7.1.3), encoded by KYNU.
- H2O + N-Formylanthranilate ⇌ H+ + Formate + Anthranilate. N-Formylanthranilate Amidohydrolase, encoded by AFMID.
- Oxygen + H+ + NADPH + L-Kynurenine → H2O + NADP+ + 3-Hydroxy-L-Kynurenine. Kynurenine 3-Monooxygenase (EC 1.14.13.9), encoded by KMO.
- 2-Oxoglutarate + 3-Hydroxy-L-Kynurenine → L-Glutamate + 4-(2-Amino-3-Hydroxyphenyl)-2,4-Dioxobutanoate. 3-Hydroxy-L-Kynurenine:2-Oxoglutarate Aminotransferase (EC 2.6.1.7), encoded by AADAT or KYAT1 or AADAT.
- H2O + Xanthurenic Acid ⇌ 4-(2-Amino-3-Hydroxyphenyl)-2,4-Dioxobutanoate. Spontaneous Reaction, no gene assigned.
- 2-Oxoglutarate + L-Kynurenine ⇌ H2O + L-Glutamate + Kynurenic Acid. Kynurenine-Oxoglutarate Transaminase, encoded by KYAT1.
- 2-Oxoglutarate + 3-Hydroxy-L-Kynurenine ⇌ H2O + L-Glutamate + Xanthurenic Acid. Kynurenine-Oxoglutarate Transaminase, encoded by KYAT1.
- H2O + 3-Hydroxy-L-Kynurenine → 3-Hydroxyanthranilate + L-Alanine. 3-Hydroxy-L-Kynurenine Hydrolase (EC 3.7.1.3), encoded by KYNU.
- Oxygen + 3-Hydroxyanthranilate → H+ + Cis,Cis-2-Amino-3-(3-Oxoprop-1-Enyl)But-2-Enedioate. 3-Hydroxyanthranilate 3, 4-Dioxygenase (EC 1.13.11.6), encoded by HAAO.
- H+ + Cis,Cis-2-Amino-3-(3-Oxoprop-1-Enyl)But-2-Enedioate → CO2 + 2-Aminomuconate 6-Semialdehyde. Picolinic Acid Decarboxylase (EC 4.1.1.45), encoded by ACMSD.
- 2-Aminomuconate 6-Semialdehyde ⇌ H2O + H+ + Picolinic Acid. RE0549, no gene assigned.
- Cis,Cis-2-Amino-3-(3-Oxoprop-1-Enyl)But-2-Enedioate → H2O + H+ + Quinolinic Acid. Quinolinate Synthase (Eukaryotic), no gene assigned.
- 2-Oxoglutarate + L-Kynurenine → L-Glutamate + 4-(2-Aminophenyl)-2,4-Dioxobutanoate. L-Kynurenine:2-Oxoglutarate Aminotransferase (EC 2.6.1.7), encoded by AADAT or KYAT1 or AADAT.
- 4-(2-Aminophenyl)-2,4-Dioxobutanoate → H2O + Kynurenic Acid. 4- (2-Aminophenyl)-2, 4-Dioxobutanoate Dehydratase, no gene assigned.
- H2O + N-Formyl-L-Kynurenine → H+ + L-Alanine + N-Formylanthranilate. L-Formylkynurenine Hydrolase (EC 3.7.1.3), encoded by KYNU.
- S-Adenosyl-L-Methionine + 5-Hydroxytryptophol → H+ + S-Adenosyl-L-Homocysteine + 5-Methoxytryptophol. Catechol O-Methyltransferase, no gene assigned.

Genes: HAAO, AADAT, KYAT1, DDC, AOX1, ALDH4A1, ALDH1B1, ALDH2, MAOA, MAOB, HADHA, HADHB, ACAT1, ASMT, ALDH1A1, ALDH1A2, ALDH7A1, ALDH9A1, ALDH3A2, AUH, ECHS1, AFMID, GCDH, HSD17B10, HADH, KYNU, KMO, IDO1, CYP2C19, CYP1A1, CYP1B1, CYP1A2, ACMSD, AANAT, TPH1, TPH2, TDO2, IDO2, AOC1, AOC2, KRT17